One subsystem of C_acetobutylicum (DriesClose/Validation-PaRMMoSaHN), a genome-scale metabolic model of an organism or community that the file does not name: 44 reactions and 7 genes.

1. Succinate:CoA ligase (ADP-forming), EC 6.2.1.5
   ATP + CoA + Succinate <=> Phosphate + ADP + Succinyl-CoA  (cytosol)
   Genes: BCPNCO_19940 and BCPNCO_19945
   KEGG R00405; MetaNetX MNXR104635

2. Succinyl-CoA:acetyl-CoA C-acyltransferase, EC 2.3.1.9, 2.3.1.16
   CoA + 3-Oxoadipyl-CoA => Acetyl-CoA + Succinyl-CoA  (cytosol)
   Genes: BCPNCO_14705 or BCPNCO_19510
   KEGG R00829; MetaNetX MNXR94967

3. (S)-3-Hydroxybutanoyl-CoA:NAD+ oxidoreductase, EC 1.1.1.35
   NAD + (S)-3-Hydroxybutyryl-CoA <=> H+ + NADH + Acetoacetyl-CoA  (cytosol)
   Genes: BCPNCO_13885
   KEGG R01975; MetaNetX MNXR100541

4. Itaconate:CoA ligase (ADP-forming), EC 6.2.1.5
   H+ + ATP + CoA + Itaconate <=> Phosphate + ADP + Itaconyl-CoA  (cytosol)
   Genes: BCPNCO_19940 and BCPNCO_19945
   KEGG R02404; MetaNetX MNXR100884

5. 3-Hydroxypropionyl-CoA hydro-lyase, EC 4.2.1.116
   3-Hydroxypropanoyl-CoA <=> H2O + Acrylyl-CoA  (cytosol)
   Genes: BCPNCO_13905
   KEGG R03045; MetaNetX MNXR100691

6. 3-Hydroxyisopentyl-CoA hydro-lyase, EC 4.2.1.17
   3-Hydroxyisovaleryl-CoA <=> H2O + H+ + Dimethylacryloyl-CoA  (cytosol)
   Genes: BCPNCO_13905
   KEGG R04137; MetaNetX MNXR97882

7. (S)-3-Hydroxydodecanoyl-CoA hydro-lyase, EC 4.2.1.74
   (S)-3-Hydroxydodecanoyl-CoA <=> H2O + (2E)-Dodecenoyl-CoA  (cytosol)
   Genes: BCPNCO_13905
   KEGG R04170; MetaNetX MNXR97890

8. (2S,3S)-3-Hydroxy-2-methylbutanoyl-CoA hydro-liase, EC 4.2.1.17
   2-methyl-3-hydroxy-butyryl-CoA <=> H2O + Tiglyl-CoA  (cytosol)
   Genes: BCPNCO_13905
   KEGG R04204; MetaNetX MNXR97894

9. Enoyl-CoA-hydratase-1, EC 4.2.1.17
   H2O + H+ + Tiglyl-CoA <=> 3-Hydroxy-2-methyl-butyryl-CoA  (cytosol)
   Genes: BCPNCO_13905

10. (S)-3-Hydroxyisobutyryl-CoA hydro-lyase, EC 4.2.1.17
   H2O + Methacrylyl-CoA <=> (S)-3-Hydroxyisobutyryl-CoA  (cytosol)
   Genes: BCPNCO_13905
   MetaNetX MNXR97885

11. (S)-3-Hydroxyhexadecanoyl-CoA:NAD+ oxidoreductase, EC 1.1.1.35
   NAD + (S)-3-Hydroxyhexadecanoyl-CoA <=> H+ + NADH + 3-Oxopalmitoyl-CoA  (cytosol)
   Genes: BCPNCO_13885
   KEGG R04737; MetaNetX MNXR100548

12. (S)-3-Hydroxyhexadecanoyl-CoA hydro-lyase, EC 4.2.1.74
   (S)-3-Hydroxyhexadecanoyl-CoA <=> H2O + (2E)-Hexadecenoyl-CoA  (cytosol)
   Genes: BCPNCO_13905
   KEGG R04738; MetaNetX MNXR97892

13. (S)-3-Hydroxydodecanoyl-CoA:NAD+ oxidoreductase, EC 1.1.1.35
   NAD + (S)-3-Hydroxydodecanoyl-CoA <=> H+ + NADH + 3-Oxododecanoyl-CoA  (cytosol)
   Genes: BCPNCO_13885
   KEGG R04741; MetaNetX MNXR100546

14. (S)-Hydroxydecanoyl-CoA:NAD+ oxidoreductase, EC 1.1.1.35
   NAD + (S)-Hydroxydecanoyl-CoA <=> H+ + NADH + 3-Oxodecanoyl-CoA  (cytosol)
   Genes: BCPNCO_13885
   KEGG R04743; MetaNetX MNXR100545

15. (S)-Hydroxydecanoyl-CoA hydro-lyase, EC 4.2.1.74
   (S)-Hydroxydecanoyl-CoA <=> H2O + (2E)-Decenoyl-CoA  (cytosol)
   Genes: BCPNCO_13905
   KEGG R04744; MetaNetX MNXR97889

16. (S)-Hydroxyoctanoyl-CoA:NAD+ oxidoreductase, EC 1.1.1.35
   NAD + (S)-Hydroxyoctanoyl-CoA <=> H+ + NADH + 3-Oxooctanoyl-CoA  (cytosol)
   Genes: BCPNCO_13885
   KEGG R04745; MetaNetX MNXR100544

17. (S)-Hydroxyoctanoyl-CoA hydro-lyase, EC 4.2.1.74
   (S)-Hydroxyoctanoyl-CoA <=> H2O + (2E)-Octenoyl-CoA  (cytosol)
   Genes: BCPNCO_13905
   KEGG R04746; MetaNetX MNXR97888

18. (S)-Hydroxyhexanoyl-CoA:NAD+ oxidoreductase, EC 1.1.1.35
   NAD + (S)-Hydroxyhexanoyl-CoA <=> H+ + NADH + 3-Oxohexanoyl-CoA  (cytosol)
   Genes: BCPNCO_13885
   KEGG R04748; MetaNetX MNXR100543

19. (S)-Hydroxyhexanoyl-CoA hydro-lyase, EC 4.2.1.74
   (S)-Hydroxyhexanoyl-CoA <=> H2O + (2E)-Hexenoyl-CoA  (cytosol)
   Genes: BCPNCO_13905
   KEGG R04749; MetaNetX MNXR97886

20. 3alpha,7alpha,24-trihydroxy-5beta-cholestanoyl-CoA:NAD+ oxidoreductase, EC 1.1.1.35
   NAD + 3alpha,7alpha,24-Trihydroxy-5beta-cholestanoyl-CoA <=> H+ + NADH + 3alpha,7alpha-Dihydroxy-5beta-24-oxocholestanoyl-CoA  (cytosol)
   Genes: BCPNCO_13885
   KEGG R04810; MetaNetX MNXR109134

21. 3alpha,7alpha,12alpha,24-tetrahydroxy-5beta-cholestanoyl-CoA:NAD+ oxidoreductase, EC 1.1.1.35
   NAD + 3alpha,7alpha,12alpha,24-Tetrahydroxy-5beta-cholestanoyl-CoA <=> H+ + NADH + 3alpha,7alpha,12alpha-Trihydroxy-5beta-24-oxocholestanoyl-CoA  (cytosol)
   Genes: BCPNCO_13885
   KEGG R04812; MetaNetX MNXR109136

22. 3alpha,7alpha,12alpha,24-tetrahydroxy-5beta-cholestanoyl-CoA:NAD+ oxidoreductase, EC 1.1.1.35
   NAD + (24R,25R)-3alpha,7alpha,12alpha,24-Tetrahydroxy-5beta-cholestan-26- oyl-CoA <=> H+ + NADH + 3alpha,7alpha,12alpha-Trihydroxy-5beta-24-oxocholestanoyl-CoA  (cytosol)
   Genes: BCPNCO_13885

23. (3S)-3-Hydroxyacyl-CoA:NAD+ oxidoreductase, EC 1.1.1.35
   NAD + (Hydroxymethylphenyl)succinyl-CoA <=> H+ + NADH + Benzoylsuccinyl-CoA  (cytosol)
   Genes: BCPNCO_13885
   KEGG R05575; MetaNetX MNXR109693

24. cis-2-Methyl-5-isopropylhexa-2,5-dienoyl-CoA hydro-lyase, EC 4.2.1.17
   H2O + cis-2-Methyl-5-isopropylhexa-2,5-dienoyl-CoA <=> 3-Hydroxy-2,6-dimethyl-5-methylene-heptanoyl-CoA  (cytosol)
   Genes: BCPNCO_13905
   KEGG R06411; MetaNetX MNXR110228

25. trans-2-Methyl-5-isopropylhexa-2,5-dienoyl-CoA hydro-lyase, EC 4.2.1.17
   H2O + trans-2-Methyl-5-isopropylhexa-2,5-dienoyl-CoA <=> 3-Hydroxy-2,6-dimethyl-5-methylene-heptanoyl-CoA  (cytosol)
   Genes: BCPNCO_13905
   KEGG R06412; MetaNetX MNXR110229

26. (S)-3-hydroxyacyl-CoA:NAD+ oxidoreductase, EC 1.1.1.35
   H+ + NADH + 3-Oxoadipyl-CoA => NAD + (3S)-3-Hydroxyadipyl-CoA  (cytosol)
   Genes: BCPNCO_13885
   KEGG R06941; MetaNetX MNXR100555

27. (3S)-3-hydroxyacyl-CoA hydro-lyase, EC 4.2.1.17
   H2O + 5-Carboxy-2-pentenoyl-CoA <=> H+ + (3S)-3-Hydroxyadipyl-CoA  (cytosol)
   Genes: BCPNCO_13905
   MetaNetX MNXR110666

28. (3S)-3-Hydroxyacyl-CoA:NAD+ oxidoreductase, EC 1.1.1.35
   NAD + (S)-3-Hydroxyacyl-CoA <=> H+ + NADH + 3-Oxoacyl-CoA  (cytosol)
   Genes: BCPNCO_13885
   KEGG R01778; MetaNetX MNXR100551

29. (3S)-3-Hydroxyacyl-CoA hydro-lyase, EC 4.2.1.74
   (S)-3-Hydroxyacyl-CoA <=> H2O + trans-2-Enoyl-CoA  (cytosol)
   Genes: BCPNCO_13905
   KEGG R02685; MetaNetX MNXR107667

30. (3R)-3-Hydroxyacyl-CoA hydro-lyase, EC 4.2.1.17
   (R)-3-Hydroxyacyl-CoA <=> H2O + cis-2,3-Dehydroacyl-CoA  (cytosol)
   Genes: BCPNCO_13905
   KEGG R03224; MetaNetX MNXR108030

31. (S)-3-Hydroxytetradecanoyl-CoA:NAD+ oxidoreductase, EC 1.1.1.35
   H+ + NADH + 3-Oxotetradecanoyl-CoA => NAD + (S)-3-Hydroxytetradecanoyl-CoA  (cytosol)
   Genes: BCPNCO_13885
   KEGG R04739; MetaNetX MNXR100547

32. (S)-3-Hydroxytetradecanoyl-CoA hydro-lyase, EC 4.2.1.74
   (S)-3-Hydroxytetradecanoyl-CoA <=> H2O + (2E)-Tetradecenoyl-CoA  (cytosol)
   Genes: BCPNCO_13905
   KEGG R04740; MetaNetX MNXR97891

33. rxn07679, EC 4.2.1.74
   3-Hydroxy-OPC8-CoA <=> H2O + trans-2-Enoyl-OPC8-CoA  (cytosol)
   Genes: BCPNCO_13905
   KEGG R07889; MetaNetX MNXR111472

34. rxn07680, EC 1.1.1.35
   NAD + 3-Hydroxy-OPC8-CoA <=> H+ + NADH + 3-Oxo-OPC8-CoA  (cytosol)
   Genes: BCPNCO_13885
   KEGG R07890; MetaNetX MNXR111473

35. rxn07683, EC 4.2.1.74
   3-Hydroxy-OPC6-CoA <=> H2O + trans-2-Enoyl-OPC6-CoA  (cytosol)
   Genes: BCPNCO_13905
   KEGG R07893; MetaNetX MNXR111476

36. rxn07684, EC 1.1.1.35
   NAD + 3-Hydroxy-OPC6-CoA <=> H+ + NADH + 3-Oxo-OPC6-CoA  (cytosol)
   Genes: BCPNCO_13885
   KEGG R07894; MetaNetX MNXR111477

37. rxn07687, EC 4.2.1.74
   3-Hydroxy-OPC4-CoA <=> H2O + trans-2-Enoyl-OPC4-CoA  (cytosol)
   Genes: BCPNCO_13905
   KEGG R07897; MetaNetX MNXR111480

38. rxn07688, EC 1.1.1.35
   NAD + 3-Hydroxy-OPC4-CoA <=> H+ + NADH + 3-Oxo-OPC4-CoA  (cytosol)
   Genes: BCPNCO_13885
   KEGG R07898; MetaNetX MNXR111481

39. 3-hydroxy-5-methylhex-4-enoyl-CoA hydro-lyase, EC 4.2.1.17
   H2O + (2E)-5-Methylhexa-2,4-dienoyl-CoA <=> 3-Hydroxy-5-methylhex-4-enoyl-CoA  (cytosol)
   Genes: BCPNCO_13905
   KEGG R08093; MetaNetX MNXR111672

40. 3-hydroxy-5-methylhex-4-enoyl-CoA:NAD+ oxidoreductase, EC 1.1.1.35
   NAD + 3-Hydroxy-5-methylhex-4-enoyl-CoA <=> H+ + NADH + 5-Methyl-3-oxo-4-hexenoyl-CoA  (cytosol)
   Genes: BCPNCO_13885
   KEGG R08094; MetaNetX MNXR111673

41. 3-hydroxyacyl-CoA dehydratase (3-hydroxyoctadecanoyl-CoA), EC 4.2.1.17
   (S)-3-Hydroxyoctadecanoyl-CoA <=> H2O + (2E)-Octadecenoyl-CoA  (cytosol)
   Genes: BCPNCO_13905

42. 3-hydroxyacyl-CoA dehydrogenase (3-oxooctadecanoyl-CoA), EC 1.1.1.35
   NAD + (S)-3-Hydroxyoctadecanoyl-CoA => H+ + NADH + 3-Oxostearoyl-CoA  (cytosol)
   Genes: BCPNCO_13885

43. Enoyl-CoA hydratase, EC 4.2.1.17
   H2O + H+ + Methacrylyl-CoA <=> 3-Hydroxyisobutyryl-CoA  (cytosol)
   Genes: BCPNCO_13905

44. 3-Hydroxy-2-methylpropanoate:NAD+ oxidoreductase, EC 1.1.1.35
   NAD + (2R)-3-hydroxy-2-methylpropanoate <=> H+ + NADH + (2S)-2-methyl-3-oxopropanoate  (cytosol)
   Genes: BCPNCO_13885 or BCPNCO_17085

Subsystem: adipate degradation